SRR9220210.asm1 (Gibbons-Lab/2021_microbiome_course_data): Valine, leucine and isoleucine degradation
Organism: an organism or community that the file does not name
9 reactions and 8 genes.
The model file names no subsystems; reactions are grouped by the subsystem or pathway that their identifiers have in BiGG, VMH, KEGG or MetaCyc, so a group may be only a fragment of its pathway.

reaction | equation | compartment | EC | gene rule | PMID
MCCC: Methylcrotonoyl-CoA carboxylase | 3-Methylbut-2-enoyl-CoA + ATP + Bicarbonate => 3-Methylglutaconyl-CoA + ADP + H+ + Phosphate | cytosol | 6.4.1.4 | k141_13_40 or k141_73_34 | -
MGCH: Methylglutaconyl-CoA hydratase | 3-Methylglutaconyl-CoA + H2O <=> Hydroxymethylglutaryl CoA | cytosol | 4.2.1.18 | - | -
OIVD1r: 2-oxoisovalerate dehydrogenase (acylating; 4-methyl-2-oxopentaoate) | 4-Methyl-2-oxopentanoate + CoA + NAD+ <=> CO2 + Isovaleryl-CoA + NADH | cytosol | 1.2.1.25 | k141_178_48 or (k141_178_47 and k141_178_48 and k141_178_49) or (k141_178_47 and k141_178_48 and k141_178_50) or (k141_178_48 and k141_178_49 and k141_178_50) or (k141_178_47 and k141_178_48 and k141_178_49 and k141_178_50) | -
OIVD2: 2-oxoisovalerate dehydrogenase (acylating; 3-methyl-2-oxobutanoate) | 3-Methyl-2-oxobutanoate + CoA + NAD+ => CO2 + Isobutyryl-CoA + NADH | cytosol | 1.2.1.25 | k141_178_48 or (k141_178_47 and k141_178_48 and k141_178_49) or (k141_178_47 and k141_178_48 and k141_178_50) or (k141_178_48 and k141_178_49 and k141_178_50) or (k141_178_47 and k141_178_48 and k141_178_49 and k141_178_50) | -
OIVD3: 2-oxoisovalerate dehydrogenase (acylating; 3-methyl-2-oxopentanoate) | (S)-3-Methyl-2-oxopentanoate + CoA + NAD+ => 2-Methylbutanoyl-CoA + CO2 + NADH | cytosol | 1.2.1.25 | k141_178_48 or (k141_178_47 and k141_178_48 and k141_178_49) or (k141_178_47 and k141_178_48 and k141_178_50) or (k141_178_48 and k141_178_49 and k141_178_50) or (k141_178_47 and k141_178_48 and k141_178_49 and k141_178_50) | -
ACOADH1: 2-oxoisovalerate dehydrogenase (acylating; 3-methyl-2-oxopentanoate) | 2-Methylbutanoyl-CoA + FAD => Trans-2-Methylbut-2-enoyl-CoA + FADH2 | cytosol | 1.3.99.3 | - | -
ECOAH9ir: 2 Methylprop 2 enoyl CoA  2 Methylbut 2 enoyl CoA | Trans-2-Methylbut-2-enoyl-CoA + H2O => (S)-3-Hydroxy-2-methylbutyryl-CoA | cytosol | 4.2.1.17 | - | -
HACD9: 3 hydroxyacyl CoA dehydrogenase  2 Methylacetoacetyl CoA | (S)-3-Hydroxy-2-methylbutyryl-CoA + NAD+ <=> 2-Methyl-3-acetoacetyl-CoA + H+ + NADH | cytosol | 1.1.1.178, 1.1.1.35 | k141_13_44 | -
MACCOAT: 2-Methylacetyl-CoA thiolase | 2-Methyl-3-acetoacetyl-CoA + CoA => Acetyl-CoA + Propanoyl-CoA | cytosol | 2.3.1.16, 2.3.1.9 | k141_179_29 | -

Genes: k141_13_44, k141_179_29, k141_13_40, k141_73_34, k141_178_48, k141_178_47, k141_178_49, k141_178_50